De Novo Triacylglycerol Biosynthesis TG(8:0/16:0/19:0) (SMP0026641, PW027516)

Organism: Homo sapiens
Category: Metabolic

Description
A triglyceride (TG, triacylglycerol, TAG, or triacylglyceride) is an ester derived from glycerol and three fatty acids. Triglycerides are the main constituents of body fat in humans and other animals, as well as vegetable fat. They are also present in the blood to enable the bidirectional transference of adipose fat and blood glucose from the liver, and are a major component of human skin oils. (Wikipedia) De novo biosynthesis of triglycerides is also known as the phosphatidic acid pathway, and it is mainly associated with the liver and adipose tissue. All membrane-localized enzymes are coloured dark green in the image. First, dihydroxyacetone phosphate (or glycerone phosphate) from glycolysis is used by the cytosolic enzyme glycerol-3-phosphate dehydrogenase [NAD(+)] to synthesize sn-glycerol 3-phosphate. Second, the mitochondrial outer membrane enzyme glycerol-3-phosphate acyltransferase esterifies an acyl-group to the sn-1 position of sn-glycerol 3-phosphate to form 1-acyl-sn-glycerol 3-phosphate (lysophosphatidic acid or LPA). The next three steps are localized to the endoplasmic reticulum membrane. The enzyme 1-acyl-sn-glycerol-3-phosphate acyltransferase converts LPA into phosphatidic acid (1,2-diacyl-sn-glycerol 3-phosphate) by esterifying an acyl-group to the sn-2 position of the glycerol backbone. Next, magnesium-dependent phosphatidate phosphatase catalyzes the conversion of phosphatidic acid into diacylglycerol. Last, the enzyme diacylglycerol O-acyltransferase synthesizes triacylglycerol from diacylglycerol and a fatty acyl-CoA.

Proteins
Glycerol-3-phosphate acyltransferase 1, mitochondrial (GPAM, Q9HCL2); Glycerol-3-phosphate dehydrogenase [NAD(+)], cytoplasmic (GPD1, P21695); 1-acyl-sn-glycerol-3-phosphate acyltransferase alpha (AGPAT1, Q99943); Diacylglycerol O-acyltransferase 1 (DGAT1, O75907); Phosphatidate phosphatase LPIN1 (LPIN1, Q14693)

Metabolites
Coenzyme A; DG(8:0/16:0/0:0); Dihydroxyacetone phosphate; Glycerol 3-phosphate; Hydrogen Ion; LPA(8:0/0:0); NAD; NADH; Nonadecanoyl-CoA; Octanoyl-CoA; PA(8:0/16:0); Palmityl-CoA; Phosphate; TG(8:0/16:0/19:0); Water

Steps
1. NADH + Dihydroxyacetone phosphate + Hydrogen Ion => NAD + Glycerol 3-phosphate; catalyst: Glycerol-3-phosphate dehydrogenase [NAD(+)], cytoplasmic (GPD1)
2. Octanoyl-CoA + Glycerol 3-phosphate => Coenzyme A + LPA(8:0/0:0); catalyst: Glycerol-3-phosphate acyltransferase 1, mitochondrial (GPAM)
3. LPA(8:0/0:0) + Palmityl-CoA => Coenzyme A + PA(8:0/16:0); catalyst: 1-acyl-sn-glycerol-3-phosphate acyltransferase alpha (AGPAT1)
4. Water + PA(8:0/16:0) => DG(8:0/16:0/0:0) + Phosphate; catalyst: Phosphatidate phosphatase LPIN1 (LPIN1)
5. Nonadecanoyl-CoA + DG(8:0/16:0/0:0) => Coenzyme A + TG(8:0/16:0/19:0); catalyst: Diacylglycerol O-acyltransferase 1 (DGAT1)

Linked pathways
Glycolysis via Dihydroxyacetone phosphate

References
PMID 18238778, PMID 21873652, PMID 16214399, PMID 8944226, PMID 24549054, PMID 7772607, PMID 14702039, PMID 17974005